Primary bile acid biosynthesis in an organism or community that the file does not name
Subsystem of Lactobacillus_SEED_model (itsamit/Type-2-diabetes), a genome-scale metabolic model of an organism or community that the file does not name. It holds 6 reactions and 3 genes.
The model file names no subsystems; reactions are grouped by the subsystem or pathway that their identifiers have in BiGG, VMH, KEGG or MetaCyc, so a group may be only a fragment of its pathway.

- H2O + Taurochenodeoxycholate <-> Taurine + Chenodiol in the cytosol_0. chenodeoxycholoyltaurine amidohydrolase (EC 3.5.1.24, 3.5.1.74), encoded by fig|6666666.649842.peg.2015 or fig|6666666.649842.peg.134.
- H2O + Taurocholate <-> Taurine + Cholate in the cytosol_0. Taurocholate amidohydrolase (EC 3.5.1.24), encoded by fig|6666666.649842.peg.2015 or fig|6666666.649842.peg.134.
- H2O + Glycocholate <-> Glycine + Cholate in the cytosol_0. Glycocholate amidohydrolase (EC 3.5.1.24), encoded by fig|6666666.649842.peg.134 or fig|6666666.649842.peg.2015.
- H2O + Glycochenodeoxycholate <-> Glycine + Chenodiol in the cytosol_0. Glycochenodeoxycholate amidohydrolase (EC 3.5.1.24), encoded by fig|6666666.649842.peg.134 or fig|6666666.649842.peg.2015.
- Propionyl-CoA + Choloyl-CoA <-> CoA + 3alpha,7alpha,12alpha-Trihydroxy-5beta-24-oxocholestanoyl-CoA in the cytosol_0. 3alpha 7alpha 12alpha trihydroxy 5beta cholanoyl CoA propanoyl CoA C acyltransferase (EC 2.3.1.176), encoded by fig|6666666.649842.peg.407.
- Propionyl-CoA + Chenodeoxycholoyl-CoA <-> CoA + 3alpha,7alpha-Dihydroxy-5beta-24-oxocholestanoyl-CoA in the cytosol_0. Propanoyl-CoA:acetyl-CoA C-acyltransferase (EC 2.3.1.176), encoded by fig|6666666.649842.peg.407.

Genes: fig|6666666.649842.peg.2015, fig|6666666.649842.peg.134, fig|6666666.649842.peg.407